curcuminoid biosynthesis in an organism or community that the file does not name
Subsystem of 376_genome (pavan-kumar-s/community_modelling), a genome-scale metabolic model of an organism or community that the file does not name. It holds 3 reactions and 2 genes.

1. S-Adenosyl-L-methionine:caffeoyl-CoA 3-O-methyltransferase (rxn01426_c0), EC 2.1.1.104
   S-Adenosyl-L-methionine + Caffeoyl-CoA <-> H+ + S-Adenosyl-homocysteine + Feruloyl-CoA  (cytosol)
   Genes: NODE_1_30919_30299

2. S-adenosyl-L-methionine:caffeoyl-CoA 3-O-methyltransferase (rxn04432_c0), EC 2.1.1.104
   S-Adenosyl-L-methionine + 5-Hydroxyferuloyl-CoA <-> 2 H+ + S-Adenosyl-homocysteine + Sinapoyl-CoA  (cytosol)
   Genes: NODE_1_30919_30299

3. Ferulate:CoA ligase (AMP-forming) (rxn01571_c0), EC 6.2.1.34
   ATP + CoA + Ferulate -> H+ + AMP + PPi + Feruloyl-CoA  (cytosol)
   Genes: NODE_1_91993_89945

Genes: NODE_1_30919_30299, NODE_1_91993_89945